Model Exported from COBRA Toolbox (Ampholyt/ppa-yli-comparison): Transport, ER
Organism: Yarrowia lipolytica CLIB122
20 reactions.

1. 1D-myo-inositol 1-phosphate transport (1562)
   1D-myo-inositol 1-phosphate (m728) ⇌ 1D-myo-inositol 1-phosphate (m813)  (cytoplasm)

2. ADP transport (1645)
   ADP (m143) ⇌ ADP (m954)  (cytoplasm)

3. ATP transport (1661)
   ATP (m141) ⇌ ATP (m953)  (cytoplasm)

4. CO2 transport (1691)
   CO2 (m82) ⇌ CO2 (m942)  (cytoplasm)

5. coenzyme A transport (1698)
   CoA (m69) ⇌ CoA (m252)  (cytoplasm)

6. dolichol phosphate transport (1748)
   dolichyl phosphate_C20H37O4P(C5H8)n (m501) ⇌ dolichyl phosphate_C20H37O4P(C5H8)n (m503)  (cytoplasm)

7. ergosta-5,6,22,24,(28)-tetraen-3beta-ol transport (1754)
   ergosta-5,7,22,24(28)-tetraen-3beta-ol (m353) ⇌ ergosta-5,7,22,24(28)-tetraen-3beta-ol (m364)  (cytoplasm)

8. ergosterol transport (1758)
   ergosterol (m365) ⇌ ergosterol (m1000)  (cytoplasm)

9. H+ diffusion (1825)
   H+_p+1 (m10) ⇌ H+_p+1 (m102)  (cytoplasm)

10. hexacosanoyl-CoA transport (1833)
   hexacosanoyl-CoA (m1251) ⇌ hexacosanoyl-CoA (m395)  (cytoplasm)

11. L-serine transport (1907)
   L-serine (m441) ⇌ L-serine (m941)  (cytoplasm)

12. mannan transport (1932)
   mannan (m1324) ⇌ mannan (m504)  (cytoplasm)

13. NADP(+) transport (1963)
   NADP(+) (m41) ⇌ NADP(+) (m104)  (cytoplasm)

14. NADPH transport (1964)
   NADPH (m40) ⇌ NADPH (m103)  (cytoplasm)

15. O2 transport (1977)
   oxygen (m109) ⇌ oxygen (m387)  (cytoplasm)

16. palmitoyl-CoA transport (1995)
   palmitoyl-CoA (m1349) ⇌ palmitoyl-CoA (m250)  (cytoplasm)

17. squalene transport (2053)
   squalene (m961) ⇌ squalene (m958)  (cytoplasm)

18. squalene-2,3-epoxide transport (2054)
   (S)-2,3-epoxysqualene (m959) ⇌ (S)-2,3-epoxysqualene (m774)  (cytoplasm)

19. tetracosanoyl-CoA transport (2063)
   tetracosanoyl-CoA (m1374) ⇌ tetracosanoyl-CoA (m394)  (cytoplasm)

20. water diffusion (2094)
   H2O (m32) ⇌ H2O (m389)  (cytoplasm)